De Novo Triacylglycerol Biosynthesis TG(24:0/18:2(9Z,12Z)/18:3(6Z,9Z,12Z)) (SMP0020397, PW021272)

Organism: Homo sapiens
Category: Metabolic

Summary:
A triglyceride (TG, triacylglycerol, TAG, or triacylglyceride) is an ester derived from glycerol and three fatty acids. Triglycerides are the main constituents of body fat in humans and other animals, as well as vegetable fat. They are also present in the blood to enable the bidirectional transference of adipose fat and blood glucose from the liver, and are a major component of human skin oils. (Wikipedia) De novo biosynthesis of triglycerides is also known as the phosphatidic acid pathway, and it is mainly associated with the liver and adipose tissue. All membrane-localized enzymes are coloured dark green in the image. First, dihydroxyacetone phosphate (or glycerone phosphate) from glycolysis is used by the cytosolic enzyme glycerol-3-phosphate dehydrogenase [NAD(+)] to synthesize sn-glycerol 3-phosphate. Second, the mitochondrial outer membrane enzyme glycerol-3-phosphate acyltransferase esterifies an acyl-group to the sn-1 position of sn-glycerol 3-phosphate to form 1-acyl-sn-glycerol 3-phosphate (lysophosphatidic acid or LPA). The next three steps are localized to the endoplasmic reticulum membrane. The enzyme 1-acyl-sn-glycerol-3-phosphate acyltransferase converts LPA into phosphatidic acid (1,2-diacyl-sn-glycerol 3-phosphate) by esterifying an acyl-group to the sn-2 position of the glycerol backbone. Next, magnesium-dependent phosphatidate phosphatase catalyzes the conversion of phosphatidic acid into diacylglycerol. Last, the enzyme diacylglycerol O-acyltransferase synthesizes triacylglycerol from diacylglycerol and a fatty acyl-CoA.

Steps:
1. NADH + Dihydroxyacetone phosphate + Hydrogen Ion => NAD + Glycerol 3-phosphate; catalysed by Glycerol-3-phosphate dehydrogenase [NAD(+)], cytoplasmic (GPD1)
2. Tetracosanoyl-CoA + Glycerol 3-phosphate => Coenzyme A + LPA(24:0/0:0); catalysed by Glycerol-3-phosphate acyltransferase 1, mitochondrial (GPAM)
3. Linoleoyl-CoA + LPA(24:0/0:0) => Coenzyme A + PA(24:0/18:2(9Z,12Z)); catalysed by 1-acyl-sn-glycerol-3-phosphate acyltransferase alpha (AGPAT1)
4. Water + PA(24:0/18:2(9Z,12Z)) => DG(24:0/18:2(9Z,12Z)/0:0) + Phosphate; catalysed by Phosphatidate phosphatase LPIN1 (LPIN1)
5. DG(24:0/18:2(9Z,12Z)/0:0) + gamma-Linolenoyl-CoA => Coenzyme A + TG(24:0/18:2(9Z,12Z)/18:3(6Z,9Z,12Z)); catalysed by Diacylglycerol O-acyltransferase 1 (DGAT1)

Linked pathways:
Glycolysis via Dihydroxyacetone phosphate

Proteins:
Glycerol-3-phosphate acyltransferase 1, mitochondrial (GPAM, Q9HCL2); Glycerol-3-phosphate dehydrogenase [NAD(+)], cytoplasmic (GPD1, P21695); 1-acyl-sn-glycerol-3-phosphate acyltransferase alpha (AGPAT1, Q99943); Diacylglycerol O-acyltransferase 1 (DGAT1, O75907); Phosphatidate phosphatase LPIN1 (LPIN1, Q14693)

Metabolites:
Coenzyme A; DG(24:0/18:2(9Z,12Z)/0:0); Dihydroxyacetone phosphate; Glycerol 3-phosphate; Hydrogen Ion; LPA(24:0/0:0); Linoleoyl-CoA; NAD; NADH; PA(24:0/18:2(9Z,12Z)); Phosphate; TG(24:0/18:2(9Z,12Z)/18:3(6Z,9Z,12Z)); Tetracosanoyl-CoA; Water; gamma-Linolenoyl-CoA

References:
PMID 18238778, PMID 21873652, PMID 16214399, PMID 8944226, PMID 24549054, PMID 7772607, PMID 14702039, PMID 17974005